Metabolic pathways - Yersinia pestis Harbin35 (part 6 of 9)
KEGG pathway ypj01100
Organism: Yersinia pestis Harbin35 (Prokaryotes > Bacteria > Enterobacteria > Yersinia)
Genes are placed on KEGG's reference pathway by orthology. The organism may not use every step.

Further reactions
- D-Xylulose <=> D-Xylulose 5-phosphate. ATP + D-Xylulose <=> ADP + D-Xylulose 5-phosphate (R01639, EC 2.7.1.17). Catalysed by xylulokinase: xylB (CH55_1256), xylB (CH55_2718).
- Cob(II)yrinate a,c diamide <=> Adenosyl cobyrinate a,c diamide. 2 ATP + 2 Cob(II)yrinate a,c diamide + [Reduced NADPH---hemoprotein reductase] <=> 2 Triphosphate + 2 Adenosyl cobyrinate a,c diamide + [Oxidized NADPH---hemoprotein reductase] (R12184, EC 2.5.1.17). Catalysed by cob(I)alamin adenosyltransferase: cobO (CH55_304).
- 5-Carboxy-2-pentenoyl-CoA <=> (3S)-3-Hydroxyadipyl-CoA. 5-Carboxy-2-pentenoyl-CoA + H2O <=> (3S)-3-Hydroxyadipyl-CoA (R06942, EC 4.2.1.17). Catalysed by 3-hydroxyacyl-CoA dehydrogenase / enoyl-CoA hydratase / 3-hydroxybutyryl-CoA epimerase: fadJ; 3-hydroxyacyl-CoA dehydrogenase / enoyl-CoA hydratase / 3-hydroxybutyryl-CoA epimerase / enoyl-CoA isomerase: fadB.
- (3S)-3-Hydroxyadipyl-CoA <=> 3-Oxoadipyl-CoA. (3S)-3-Hydroxyadipyl-CoA + NAD+ <=> 3-Oxoadipyl-CoA + NADH + H+ (R06941, EC 1.1.1.35). Catalysed by 3-hydroxyacyl-CoA dehydrogenase / enoyl-CoA hydratase / 3-hydroxybutyryl-CoA epimerase: fadJ; 3-hydroxyacyl-CoA dehydrogenase / enoyl-CoA hydratase / 3-hydroxybutyryl-CoA epimerase / enoyl-CoA isomerase: fadB.
- 3-Oxoadipyl-CoA <=> Succinyl-CoA. Succinyl-CoA + Acetyl-CoA <=> CoA + 3-Oxoadipyl-CoA (R00829, EC 2.3.1.16). Catalysed by acetyl-CoA acyltransferase: fadA, fadI.
- 3,4-Dihydroxy-L-phenylalanine <=> 4,5-seco-Dopa. 3,4-Dihydroxy-L-phenylalanine + Oxygen <=> 4,5-seco-Dopa (R08836, EC 1.13.11.-). Catalysed by 4,5-DOPA dioxygenase extradiol: CH55_2154.
- Coproporphyrin III <=> Fe-coproporphyrin III. Fe-coproporphyrin III + 2 H+ <=> Coproporphyrin III + Fe2+ (R11329, EC 4.99.1.9). Catalysed by protoporphyrin/coproporphyrin ferrochelatase: hemH.
- L-Leucine <=> 4-Methyl-2-oxopentanoate. L-Leucine + 2-Oxoglutarate <=> 4-Methyl-2-oxopentanoate + L-Glutamate (R01090, EC 2.6.1.42). Catalysed by branched-chain amino acid aminotransferase: ilvE.
- Oxaloacetate <=> L-Aspartate. L-Aspartate + 2-Oxoglutarate <=> Oxaloacetate + L-Glutamate (R00355, EC 2.6.1.1). Catalysed by aspartate aminotransferase: aspC.
- Pyruvate <=> L-Alanine. L-Alanine + 2-Oxoglutarate <=> Pyruvate + L-Glutamate (R00258, EC 2.6.1.2). Catalysed by alanine-synthesizing transaminase: CH55_53.
- N-Acetyl-L-citrulline <=> L-Citrulline. N-Acetyl-L-citrulline + H2O <=> Acetate + L-Citrulline (R09107, EC 3.5.1.16). Catalysed by acetylornithine deacetylase: argE.
- Anthraniloyl-CoA <=> 2-Methylquinolin-4-ol. Anthraniloyl-CoA + 2 Malonyl-CoA <=> 2-Methylquinolin-4-ol + 3 CO2 + 3 CoA (R12049, EC 2.3.1.-). Catalysed by acyl carrier protein: acpP (CH55_175).
- Indoleglycerol phosphate <=> Indole. Indoleglycerol phosphate <=> Indole + D-Glyceraldehyde 3-phosphate (R02340, EC 4.2.1.20). Catalysed by tryptophan synthase alpha chain: trpA; tryptophan synthase beta chain: trpB.
- Acetate <=> Acetyl-CoA. ATP + Acetate + CoA <=> AMP + Diphosphate + Acetyl-CoA (R00235, EC 6.2.1.1). Catalysed by acetyl-CoA synthetase: acs (CH55_3510).
- CO2 <=> Formate. CO2 + Hydrogen <=> Formate (R12754, EC 1.17.98.5). Catalysed by formate dehydrogenase (hydrogenase) / hydrogen-dependent carbon dioxide reductase: CH55_3420.
- 5,10-Methylenetetrahydrofolate <=> 5-Methyltetrahydrofolate. 5-Methyltetrahydrofolate + NAD+ <=> 5,10-Methylenetetrahydrofolate + NADH + H+ (R07168, EC 1.5.1.54). Catalysed by methylenetetrahydrofolate reductase (NADH): metF (CH55_3073), CH55_3473.
- Thiamin monophosphate <=> Thiamine. Thiamin monophosphate + H2O <=> Thiamine + Orthophosphate (R02135, EC 3.1.3.1, 3.1.3.100). Catalysed by alkaline phosphatase: CH55_378; ribosome biogenesis GTPase / thiamine phosphate phosphatase: rsgA (CH55_3401).
- L-Tryptophan <=> Tryptamine. L-Tryptophan <=> Tryptamine + CO2 (R00685, EC 4.1.1.105, 4.1.1.28). Catalysed by aromatic-L-amino-acid/L-tryptophan decarboxylase: CH55_1355.
- (S)-Allantoin <=> Allantoate. (S)-Allantoin + H2O <=> Allantoate (R02425, EC 3.5.2.5). Catalysed by allantoinase: CH55_1525.
- L-Threonine <=> 2-Oxobutanoate. L-Threonine <=> 2-Oxobutanoate + Ammonia (R00996, EC 4.3.1.19). Catalysed by threonine dehydratase: CH55_2770, ilvA (CH55_3116).
- (Gal)1 (GlcNAc)2 (S)1 <=> (Gal)1 (GlcNAc)1 (S)1. G13074 + H2O <=> G01391 + N-Acetyl-D-glucosamine (R07809, EC 3.2.1.52). Catalysed by hexosaminidase: chb (CH55_1537).
- (Gal)1 (GlcNAc)2 (S)2 <=> (Gal)1 (GlcNAc)1 (S)1. G13073 + H2O <=> G01391 + N-Acetyl-D-glucosamine 6-sulfate (R07810, EC 3.2.1.52). Catalysed by hexosaminidase: chb.
- 7,8-Dihydroneopterin 3'-triphosphate <=> 6-Pyruvoyltetrahydropterin. 7,8-Dihydroneopterin 3'-triphosphate <=> 6-Pyruvoyltetrahydropterin + Triphosphate (R04286, EC 4.2.3.12). Catalysed by 6-pyruvoyltetrahydropterin/6-carboxytetrahydropterin synthase: queD.
- N-Acetyl-D-mannosamine <=> N-Acetyl-D-mannosamine 6-phosphate. ATP + N-Acetyl-D-mannosamine <=> ADP + N-Acetyl-D-mannosamine 6-phosphate (R02705, EC 2.7.1.60). Catalysed by N-acylmannosamine kinase: nanK (CH55_4050).
- L-Tyrosine <=> Tyramine. L-Tyrosine <=> Tyramine + CO2 (R00736, EC 4.1.1.28). Catalysed by aromatic-L-amino-acid/L-tryptophan decarboxylase: CH55_1355.
- Ammonia <=> L-Glutamine. ATP + L-Glutamate + Ammonia <=> ADP + Orthophosphate + L-Glutamine (R00253, EC 6.3.1.2). Catalysed by glutamine synthetase: glnA (CH55_2431).
- (2R)-3-Sulfolactate <=> 3-Sulfopyruvate. (2R)-3-Sulfolactate + NAD+ <=> 3-Sulfopyruvate + NADH + H+ (R07136, EC 1.1.1.37). Catalysed by malate dehydrogenase: mdh.
- 3-Oxopropanoate <=> Acetyl-CoA. 3-Oxopropanoate + CoA + NAD+ <=> Acetyl-CoA + CO2 + NADH + H+ (R00705, EC 1.2.1.18, 1.2.1.27). Catalysed by malonate-semialdehyde dehydrogenase (acetylating) / methylmalonate-semialdehyde dehydrogenase: mmsA (CH55_1600).
- 3-Oxopropanoate <=> Acetyl-CoA. 3-Oxopropanoate + CoA + NADP+ <=> Acetyl-CoA + CO2 + NADPH + H+ (R00706, EC 1.2.1.18). Catalysed by malonate-semialdehyde dehydrogenase (acetylating) / methylmalonate-semialdehyde dehydrogenase: mmsA.
- O-Phospho-L-homoserine <=> L-Threonine. O-Phospho-L-homoserine + H2O <=> L-Threonine + Orthophosphate (R01466, EC 4.2.3.1). Catalysed by threonine synthase: thrC (CH55_2346).
- Reduced FMN <=> FMN. Reduced FMN + NAD+ <=> FMN + NADH + H+ (R05705, EC 1.5.1.36, 1.5.1.41). Catalysed by flavin reductase (NADH): hpaC (CH55_907); NAD(P)H-flavin reductase: fre (CH55_3248).
- 1-Dephospho-KDO2-lipid A <=> 1-PEtN-KDO2-lipid A. Phosphatidylethanolamine + 1-Dephospho-KDO2-lipid A <=> Diacylglycerol + 1-PEtN-KDO2-lipid A (R12202, EC 2.7.8.43). Catalysed by lipid A ethanolaminephosphotransferase: CH55_449.
- L-Serine <=> Pyruvate. L-Serine <=> Pyruvate + Ammonia (R00220, EC 4.3.1.17, 4.3.1.19). Catalysed by L-serine dehydratase: CH55_906; threonine dehydratase: CH55_2770, ilvA.
- 8-Amino-7-(carboxyamino)nonanoate <=> Dethiobiotin. 8-Amino-7-(carboxyamino)nonanoate + ATP <=> Dethiobiotin + ADP + Orthophosphate (R12934, EC 6.3.3.3). Catalysed by dethiobiotin synthetase: bioD.
- Decaprenol phosphate + UDP-N-acetyl-D-glucosamine <=> GlcNAc-pyrophosphoryldecaprenol. UDP-N-acetyl-D-glucosamine + Decaprenol phosphate <=> UMP + GlcNAc-pyrophosphoryldecaprenol (R12075, EC 2.7.8.35). Catalysed by UDP-GlcNAc:undecaprenyl-phosphate/decaprenyl-phosphate GlcNAc-1-phosphate transferase: wecA (CH55_3144).
- 1D-myo-Inositol 3-phosphate <=> myo-Inositol. 1D-myo-Inositol 3-phosphate + H2O <=> myo-Inositol + Orthophosphate (R01187, EC 3.1.3.25). Catalysed by myo-inositol-1(or 4)-monophosphatase: suhB (CH55_1416).
- 5-Hydroxy-L-tryptophan <=> Serotonin. 5-Hydroxy-L-tryptophan <=> Serotonin + CO2 (R02701, EC 4.1.1.28). Catalysed by aromatic-L-amino-acid/L-tryptophan decarboxylase: CH55_1355.
- 3,4-Dihydroxy-L-phenylalanine <=> Dopamine. 3,4-Dihydroxy-L-phenylalanine <=> Dopamine + CO2 (R02080, EC 4.1.1.28). Catalysed by aromatic-L-amino-acid/L-tryptophan decarboxylase: CH55_1355.
- 6-Phospho-D-gluconate <=> 2-Dehydro-3-deoxy-6-phospho-D-gluconate. 6-Phospho-D-gluconate <=> 2-Dehydro-3-deoxy-6-phospho-D-gluconate + H2O (R02036, EC 4.2.1.12). Catalysed by phosphogluconate dehydratase: edd (CH55_77).
- (S)-Malate <=> Pyruvate + CO2. (S)-Malate + NADP+ <=> Pyruvate + CO2 + NADPH + H+ (R00216, EC 1.1.1.40). Catalysed by malate dehydrogenase (oxaloacetate-decarboxylating)(NADP+): CH55_4036.
- sn-Glycerol 3-phosphate <=> 1-Acyl-sn-glycerol 3-phosphate. sn-Glycerol 3-phosphate + Acyl-CoA <=> 1-Acyl-sn-glycerol 3-phosphate + CoA (R00851, EC 2.3.1.15). Catalysed by glycerol-3-phosphate O-acyltransferase: plsB (CH55_3451).
- 1-Acyl-sn-glycerol 3-phosphate <=> Phosphatidate. Phosphatidate + CoA <=> 1-Acyl-sn-glycerol 3-phosphate + Acyl-CoA (R02241, EC 2.3.1.51). Catalysed by 1-acyl-sn-glycerol-3-phosphate acyltransferase: plsC (CH55_2141).
- (S)-1-Pyrroline-5-carboxylate <=> L-Proline. L-Proline + NAD+ <=> (S)-1-Pyrroline-5-carboxylate + NADH + H+ (R01248, EC 1.5.1.2). Catalysed by pyrroline-5-carboxylate reductase: proC.
- 1,6-Anhydro-N-acetyl-beta-muramate <=> N-Acetylmuramic acid 6-phosphate. ATP + 1,6-Anhydro-N-acetyl-beta-muramate + H2O <=> ADP + N-Acetylmuramic acid 6-phosphate (R12755, EC 2.7.1.170). Catalysed by anhydro-N-acetylmuramic acid kinase: CH55_446.
- Prephenate <=> L-Arogenate. Oxaloacetate + L-Arogenate <=> L-Aspartate + Prephenate (R01731, EC 2.6.1.57). Catalysed by aromatic-amino-acid transaminase: tyrB.
- alpha-D-Glucose 6-phosphate <=> D-Glucose 1-phosphate. D-Glucose 1-phosphate <=> alpha-D-Glucose 6-phosphate (R00959, EC 5.4.2.2). Catalysed by phosphoglucomutase: pgm.
- Pectin <=> Pectate. Pectin + n H2O <=> n Methanol + Pectate (R02362, EC 3.1.1.11). Catalysed by pectinesterase: pemA (CH55_2387).
- L-Ornithine <=> D-Ornithine (R00672, EC 5.1.1.10). Catalysed by amino-acid racemase: CH55_18; amino-acid racemase: alr.
- L-Arogenate <=> L-Phenylalanine. L-Arogenate <=> L-Phenylalanine + H2O + CO2 (R00691, EC 4.2.1.51, 4.2.1.91). Catalysed by cyclohexadienyl dehydratase: CH55_1922; prephenate dehydratase: CH55_1858; chorismate mutase / prephenate dehydratase: CH55_1855.
- N-Acetyl-D-glucosamine <=> N-Acetyl-D-glucosamine 6-phosphate. ATP + N-Acetyl-D-glucosamine <=> ADP + N-Acetyl-D-glucosamine 6-phosphate (R01201, EC 2.7.1.59). Catalysed by N-acetylglucosamine kinase: CH55_204.
- L-Ornithine <=> Putrescine. L-Ornithine <=> Putrescine + CO2 (R00670, EC 4.1.1.17). Catalysed by ornithine decarboxylase: CH55_3581.
- N-Acylsphingosine <=> Glucosylceramide. UDP-glucose + N-Acylsphingosine <=> UDP + Glucosylceramide (R01497, EC 2.4.1.80). Catalysed by ceramide glucosyltransferase: CH55_756.
- Hexadecanoic acid <=> Palmitoyl-CoA. ATP + Hexadecanoic acid + CoA <=> AMP + Palmitoyl-CoA + Diphosphate (R01280, EC 6.2.1.3). Catalysed by long-chain-fatty-acid---CoA ligase: CH55_2277, CH55_661.
- Ubiquinone + NADH + H+ => Ubiquinol + NAD+. Ubiquinone + NADH + H+ + 4 H+ <=> Ubiquinol + NAD+ + 4 H+ (R11945, EC 7.1.1.2). Catalysed by NADH-quinone oxidoreductase subunit A: CH55_55; NADH-quinone oxidoreductase subunit B: nuoB (CH55_56); NADH-quinone oxidoreductase subunit E: nuoE (CH55_58); NADH-quinone oxidoreductase subunit F: nuoF (CH55_59); NADH-quinone oxidoreductase subunit G: nuoG (CH55_60); NADH-quinone oxidoreductase subunit H: nuoH (CH55_61); NADH-quinone oxidoreductase subunit I: CH55_62; NADH-quinone oxidoreductase subunit J: nuoJ (CH55_63); NADH-quinone oxidoreductase subunit K: nuoK (CH55_64); NADH-quinone oxidoreductase subunit L: nuoL (CH55_65); NADH-quinone oxidoreductase subunit M: nuoM (CH55_66); NADH-quinone oxidoreductase subunit N: CH55_67; NADH-quinone oxidoreductase subunit C/D: nuoD (CH55_57).
- D-Ribose 5-phosphate <=> 5-Phospho-alpha-D-ribose 1-diphosphate. ATP + D-Ribose 5-phosphate <=> AMP + 5-Phospho-alpha-D-ribose 1-diphosphate (R01049, EC 2.7.6.1). Catalysed by ribose-phosphate pyrophosphokinase: prs (CH55_721).
- 2-Oxoadipate <=> Glutaryl-CoA. 2-Oxoadipate + CoA + NAD+ <=> Glutaryl-CoA + CO2 + NADH + H+ (R01933, EC 1.2.1.-). Catalysed by dihydrolipoyl dehydrogenase: lpdA, CH55_3088; 2-oxoglutarate dehydrogenase E2 component (dihydrolipoamide succinyltransferase): sucB.
- Malonyl-[acyl-carrier protein] + Hexadecanoyl-[acp] <=> 3-Oxostearoyl-[acp]. Hexadecanoyl-[acp] + Malonyl-[acyl-carrier protein] <=> 3-Oxostearoyl-[acp] + Acyl-carrier protein + CO2 (R07762, EC 2.3.1.179, 2.3.1.41). Catalysed by 3-oxoacyl-[acyl-carrier-protein] synthase I: CH55_1084, fabB; 3-oxoacyl-[acyl-carrier-protein] synthase II: CH55_1117, fabF.
- 3-Oxostearoyl-[acp] <=> (3R)-3-Hydroxyoctadecanoyl-[acyl-carrier protein]. 3-Oxostearoyl-[acp] + NADPH + H+ <=> (3R)-3-Hydroxyoctadecanoyl-[acyl-carrier protein] + NADP+ (R07763, EC 1.1.1.100). Catalysed by 3-oxoacyl-[acyl-carrier protein] reductase: CH55_1083, fabG.
- (3R)-3-Hydroxyoctadecanoyl-[acyl-carrier protein] <=> (2E)-Octadecenoyl-[acp]. (3R)-3-Hydroxyoctadecanoyl-[acyl-carrier protein] <=> (2E)-Octadecenoyl-[acp] + H2O (R07764, EC 2.3.1.-, 4.2.1.-). Catalysed by 3-hydroxyacyl-[acyl-carrier-protein] dehydratase: CH55_1085, fabZ.
- Octanoic acid <=> [Lipoyl-carrier protein E2]-N6-octanoyl-L-lysine. ATP + Octanoic acid + Lipoyl-carrier protein E2 <=> [Lipoyl-carrier protein E2]-N6-octanoyl-L-lysine + AMP + Diphosphate (R12429, EC 6.3.1.20). Catalysed by lipoate---protein ligase: lplA (CH55_490).
- Retinol <=> Retinal. Retinol + NAD+ <=> Retinal + NADH + H+ (R02124, EC 1.1.1.1). Catalysed by S-(hydroxymethyl)glutathione dehydrogenase / alcohol dehydrogenase: CH55_1035.
- CoA <=> Acyl-carrier protein. CoA + Apo-[acyl-carrier protein] <=> Adenosine 3',5'-bisphosphate + Acyl-carrier protein (R01625, EC 2.7.8.7). Catalysed by holo-[acyl-carrier protein] synthase: acpS (CH55_1444); enterobactin synthetase component D / holo-[acyl-carrier protein] synthase: CH55_957.
- Acyl-carrier protein <=> Pantetheine 4'-phosphate. Acyl-carrier protein + H2O <=> Pantetheine 4'-phosphate + Apo-[acyl-carrier protein] (R01623, EC 3.1.4.14). Catalysed by acyl carrier protein phosphodiesterase: CH55_1770.
- Pantetheine 4'-phosphate <=> Dephospho-CoA. Dephospho-CoA + H2O <=> Pantetheine 4'-phosphate + AMP (R03036, EC 3.6.1.9). Catalysed by nucleoside triphosphate diphosphatase: mazG (CH55_1959).
- (S)-3-Hydroxybutanoyl-CoA <=> (R)-3-Hydroxybutanoyl-CoA (R03276, EC 5.1.2.3). Catalysed by 3-hydroxyacyl-CoA dehydrogenase / enoyl-CoA hydratase / 3-hydroxybutyryl-CoA epimerase: fadJ; 3-hydroxyacyl-CoA dehydrogenase / enoyl-CoA hydratase / 3-hydroxybutyryl-CoA epimerase / enoyl-CoA isomerase: fadB.
- Crotonoyl-CoA <=> Butanoyl-CoA. Butanoyl-CoA + NAD+ <=> Crotonoyl-CoA + NADH + H+ (R01171, EC 1.3.1.44). Catalysed by enoyl-[acyl-carrier protein] reductase / trans-2-enoyl-CoA reductase (NAD+): CH55_2786.
- 3-Oxopropanoate <=> beta-Alanine. beta-Alanine + 2-Oxoglutarate <=> 3-Oxopropanoate + L-Glutamate (R00908, EC 2.6.1.19). Catalysed by 4-aminobutyrate aminotransferase: gabT.
- Propanoyl-CoA <=> Propanoyl phosphate. Propanoyl-CoA + Orthophosphate <=> Propanoyl phosphate + CoA (R00921, EC 2.3.1.8). Catalysed by phosphate acetyltransferase: pta.
- Propanoyl-CoA <=> 2-Methylacetoacetyl-CoA. Propanoyl-CoA + Acetyl-CoA <=> CoA + 2-Methylacetoacetyl-CoA (R00927, EC 2.3.1.16). Catalysed by acetyl-CoA acyltransferase: fadA, fadI.
- 2,5-Dichloro-4-oxohex-2-enedioate <=> 2,5-Dichloro-carboxymethylenebut-2-en-4-olide. 2,5-Dichloro-carboxymethylenebut-2-en-4-olide + H2O <=> 2,5-Dichloro-4-oxohex-2-enedioate (R06835, EC 3.1.1.45). Catalysed by carboxymethylenebutenolidase: CH55_3229.
- Fumarate <=> L-Aspartate. L-Aspartate <=> Fumarate + Ammonia (R00490, EC 4.3.1.1). Catalysed by aspartate ammonia-lyase: aspA (CH55_3416).
- L-Glutamate <=> L-Glutamine. L-Glutamine + H2O <=> L-Glutamate + Ammonia (R00256, EC 3.5.1.2, 6.3.5.5). Catalysed by glutaminase: glsA (CH55_3592); carbamoyl-phosphate synthase large subunit: carB; carbamoyl-phosphate synthase small subunit: carA.
- L-Glutamate <=> D-Glutamate (R00260, EC 5.1.1.3). Catalysed by glutamate racemase: murI (CH55_3097).
- 2-Oxoglutarate <=> L-Glutamate. 2 L-Glutamate + NADP+ <=> L-Glutamine + 2-Oxoglutarate + NADPH + H+ (R00114, EC 1.4.1.13). Catalysed by glutamate synthase (NADPH) large chain: CH55_2467; glutamate synthase (NADPH) small chain: CH55_2468.
- L-Glutamate <=> (S)-1-Pyrroline-5-carboxylate. (S)-1-Pyrroline-5-carboxylate + NAD+ + 2 H2O <=> L-Glutamate + NADH + H+ (R00707, EC 1.2.1.88). Catalysed by RHH-type transcriptional regulator, proline utilization regulon repressor / proline dehydrogenase / delta 1-pyrroline-5-carboxylate dehydrogenase: CH55_824.
- Glyoxylate <=> Glycolate. Glycolate + NADP+ <=> Glyoxylate + NADPH + H+ (R00465, EC 1.1.1.79). Catalysed by glyoxylate/hydroxypyruvate/2-ketogluconate reductase: CH55_2760.
- (4R)-4-Hydroxy-2-oxoglutarate <=> L-erythro-4-Hydroxyglutamate. L-erythro-4-Hydroxyglutamate + 2-Oxoglutarate <=> (4R)-4-Hydroxy-2-oxoglutarate + L-Glutamate (R05052, EC 2.6.1.1). Catalysed by aspartate aminotransferase: aspC.
- L-erythro-4-Hydroxyglutamate <=> L-1-Pyrroline-3-hydroxy-5-carboxylate. L-1-Pyrroline-3-hydroxy-5-carboxylate + NAD+ + 2 H2O <=> L-erythro-4-Hydroxyglutamate + NADH + H+ (R04444, EC 1.2.1.88). Catalysed by RHH-type transcriptional regulator, proline utilization regulon repressor / proline dehydrogenase / delta 1-pyrroline-5-carboxylate dehydrogenase: CH55_824.
- L-erythro-4-Hydroxyglutamate <=> L-1-Pyrroline-3-hydroxy-5-carboxylate. L-1-Pyrroline-3-hydroxy-5-carboxylate + NADP+ + 2 H2O <=> L-erythro-4-Hydroxyglutamate + NADPH + H+ (R04445, EC 1.2.1.88). Catalysed by RHH-type transcriptional regulator, proline utilization regulon repressor / proline dehydrogenase / delta 1-pyrroline-5-carboxylate dehydrogenase: CH55_824.
- L-erythro-4-Hydroxyglutamate <=> L-4-Hydroxyglutamate semialdehyde. L-erythro-4-Hydroxyglutamate + NADH + H+ <=> L-4-Hydroxyglutamate semialdehyde + NAD+ + H2O (R05051, EC 1.2.1.88). Catalysed by RHH-type transcriptional regulator, proline utilization regulon repressor / proline dehydrogenase / delta 1-pyrroline-5-carboxylate dehydrogenase: CH55_824.
- Pyridoxine <=> Pyridoxine phosphate. ATP + Pyridoxine <=> ADP + Pyridoxine phosphate (R01909, EC 2.7.1.35). Catalysed by pyridoxine kinase: CH55_442.
- Pyridoxine <=> Pyridoxine phosphate. Pyridoxine + Orthophosphate <=> Pyridoxine phosphate + H2O (R01911, EC 3.1.3.74). Catalysed by sugar-phosphatase / pyridoxal phosphatase: CH55_3186.
- Glycine <=> L-2-Amino-3-oxobutanoic acid. Acetyl-CoA + Glycine <=> CoA + L-2-Amino-3-oxobutanoic acid (R00371, EC 2.3.1.29). Catalysed by glycine C-acetyltransferase: kbl (CH55_3020).
- Glycine <=> L-Threonine. L-Threonine <=> Glycine + Acetaldehyde (R00751, EC 4.1.2.48). Catalysed by threonine aldolase: ltaE (CH55_1191).
- L-Threonine <=> L-2-Amino-3-oxobutanoic acid. L-Threonine + NAD+ <=> L-2-Amino-3-oxobutanoic acid + NADH + H+ (R01465, EC 1.1.1.103). Catalysed by threonine 3-dehydrogenase: tdh (CH55_3021).
- Ammonia <=> Hydroxylamine. Ammonia + NAD+ + H2O <=> Hydroxylamine + NADH + H+ (R00143, EC 1.7.99.1). Catalysed by hydroxylamine reductase: hcp (CH55_1188).
- Carbamoyl phosphate + Oxamate <=> Oxalureate. Carbamoyl phosphate + Oxamate <=> Orthophosphate + Oxalureate (R02937, EC 2.1.3.5). Catalysed by oxamate carbamoyltransferase: CH55_1830.
- Pyruvate <=> (S)-Lactate. (S)-Lactate + 2 Ferricytochrome c <=> Pyruvate + 2 Ferrocytochrome c + 2 H+ (R00196, EC 1.1.2.3). Catalysed by L-lactate dehydrogenase (cytochrome): lldD (CH55_969).
- Acetate <=> Acetyl adenylate. ATP + Acetate <=> Diphosphate + Acetyl adenylate (R00316, EC 6.2.1.1). Catalysed by acetyl-CoA synthetase: acs.
- Acetyl adenylate <=> Acetyl-CoA. Acetyl adenylate + CoA <=> AMP + Acetyl-CoA (R00236, EC 6.2.1.1). Catalysed by acetyl-CoA synthetase: acs.
- Methylphosphonate <=> alpha-D-Ribose 1-methylphosphonate 5-triphosphate. ATP + Methylphosphonate <=> alpha-D-Ribose 1-methylphosphonate 5-triphosphate + Adenine (R10185, EC 2.7.8.37). Catalysed by alpha-D-ribose 1-methylphosphonate 5-triphosphate synthase subunit PhnL: phnL (CH55_2046); alpha-D-ribose 1-methylphosphonate 5-triphosphate synthase subunit PhnI: CH55_2043; alpha-D-ribose 1-methylphosphonate 5-triphosphate synthase subunit PhnH: phnH (CH55_2042); alpha-D-ribose 1-methylphosphonate 5-triphosphate synthase subunit PhnG: phnG (CH55_2040).
- alpha-D-Ribose 1-methylphosphonate 5-triphosphate <=> alpha-D-Ribose 1-methylphosphonate 5-phosphate. alpha-D-Ribose 1-methylphosphonate 5-triphosphate + H2O <=> alpha-D-Ribose 1-methylphosphonate 5-phosphate + Diphosphate (R10186, EC 3.6.1.63). Catalysed by alpha-D-ribose 1-methylphosphonate 5-triphosphate diphosphatase: phnM (CH55_2047).
- alpha-D-Ribose 1-methylphosphonate 5-phosphate <=> alpha-D-Ribose 1,2-cyclic phosphate 5-phosphate. alpha-D-Ribose 1-methylphosphonate 5-phosphate + S-Adenosyl-L-methionine + Reduced acceptor <=> alpha-D-Ribose 1,2-cyclic phosphate 5-phosphate + Methane + L-Methionine + 5'-Deoxyadenosine + Acceptor (R10204, EC 4.7.1.1). Catalysed by alpha-D-ribose 1-methylphosphonate 5-phosphate C-P lyase: phnJ (CH55_2044).
- alpha-D-Ribose 1,2-cyclic phosphate 5-phosphate <=> D-Ribose 1,5-bisphosphate. alpha-D-Ribose 1,2-cyclic phosphate 5-phosphate + H2O <=> D-Ribose 1,5-bisphosphate (R10205, EC 3.1.4.55). Catalysed by phosphoribosyl 1,2-cyclic phosphate phosphodiesterase: phnP (CH55_2049).
- D-Ribose 1,5-bisphosphate <=> 5-Phospho-alpha-D-ribose 1-diphosphate. D-Ribose 1,5-bisphosphate + ATP <=> 5-Phospho-alpha-D-ribose 1-diphosphate + ADP (R06836, EC 2.7.4.23). Catalysed by ribose 1,5-bisphosphokinase: phnN (CH55_2048).
- Acetyl phosphate <=> Acetate. Acetyl phosphate + H2O <=> Acetate + Orthophosphate (R00317, EC 3.6.1.7). Catalysed by acylphosphatase: yccX (CH55_1096).
- Pyruvate <=> Acetyl-CoA. Acetyl-CoA + Formate <=> CoA + Pyruvate (R00212, EC 2.3.1.54). Catalysed by formate C-acetyltransferase: pflB (CH55_1160).
- Pyruvate <=> (R)-Lactate. (R)-Lactate + NAD+ <=> Pyruvate + NADH + H+ (R00704, EC 1.1.1.28). Catalysed by D-lactate dehydrogenase (quinone): CH55_1371; D-lactate dehydrogenase: ldhA (CH55_405).
- Pyruvate <=> L-Cysteine. L-Cysteine + H2O <=> Hydrogen sulfide + Pyruvate + Ammonia (R00782, EC 4.4.1.13, 4.4.1.28). Catalysed by cysteine-S-conjugate beta-lyase: metC; cysteine-S-conjugate beta-lyase: CH55_4063; L-cysteine desulfidase: CH55_1725.
- L-Cystine <=> Thiocysteine. L-Cystine + H2O <=> Pyruvate + Ammonia + Thiocysteine (R02408, EC 4.4.1.13). Catalysed by cysteine-S-conjugate beta-lyase: metC; cysteine-S-conjugate beta-lyase: CH55_4063.
- L-Cysteate <=> 3-Sulfopyruvate. L-Cysteate + 2-Oxoglutarate <=> 3-Sulfopyruvate + L-Glutamate (R02433, EC 2.6.1.1). Catalysed by aspartate aminotransferase: aspC.
- D-Alanine <=> D-Alanyl-D-alanine. ATP + 2 D-Alanine <=> ADP + Orthophosphate + D-Alanyl-D-alanine (R01150, EC 6.3.2.4). Catalysed by D-alanine-D-alanine ligase: CH55_2294.
- Pyruvate <=> Mercaptopyruvate. Mercaptopyruvate + Thioredoxin <=> Hydrogen sulfide + Pyruvate + Thioredoxin disulfide (R03105, EC 2.8.1.2). Catalysed by thiosulfate/3-mercaptopyruvate sulfurtransferase: CH55_1354.
- L-Cysteine <=> D-Cysteine (R00903, EC 5.1.1.10). Catalysed by amino-acid racemase: CH55_18; amino-acid racemase: alr.
- D-Cysteine <=> Pyruvate. D-Cysteine + H2O <=> Hydrogen sulfide + Ammonia + Pyruvate (R01874, EC 4.4.1.15). Catalysed by D-cysteine desulfhydrase: dcyD (CH55_830).
- Pyruvate <=> Acetate. Pyruvate + Ubiquinone + H2O <=> Acetate + Ubiquinol + CO2 (R03145, EC 1.2.5.1). Catalysed by pyruvate dehydrogenase (quinone): CH55_1190.
- 3-Sulfinylpyruvate <=> 3-Sulfino-L-alanine. 3-Sulfino-L-alanine + 2-Oxoglutarate <=> 3-Sulfinylpyruvate + L-Glutamate (R02619, EC 2.6.1.1). Catalysed by aspartate aminotransferase: aspC.
- L-Cysteine + [Enzyme]-cysteine <=> [Enzyme]-S-sulfanylcysteine. [Enzyme]-cysteine + L-Cysteine <=> [Enzyme]-S-sulfanylcysteine + L-Alanine (R07460, EC 2.8.1.7). Catalysed by cysteine desulfurase: iscS (CH55_1413), CH55_597.
- Pyruvate <=> (R)-Lactate. (R)-Lactate + Quinone <=> Pyruvate + Hydroquinone (R11591, EC 1.1.5.12). Catalysed by D-lactate dehydrogenase (quinone): CH55_1371.
- Mercaptopyruvate <=> L-Cysteine. L-Cysteine + 2-Oxoglutarate <=> Mercaptopyruvate + Glutamate (R00896, EC 2.6.1.1). Catalysed by aspartate aminotransferase: aspC.
- Methylglyoxal <=> Hydroxyacetone. Methylglyoxal + NADPH + H+ <=> Hydroxyacetone + NADP+ (R02528, EC 1.1.1.-). Catalysed by NADP-dependent alcohol dehydrogenase: yqhD (CH55_2136).
- Phosphoenolpyruvate <=> Pyruvate. Nucleoside triphosphate + Pyruvate <=> NDP + Phosphoenolpyruvate (R02320, EC 2.7.1.40). Catalysed by pyruvate kinase: pyk.
- Oxaloacetate <=> L-Aspartate. L-Aspartate + H2O + Oxygen <=> Oxaloacetate + Ammonia + Hydrogen peroxide (R00357, EC 1.4.3.16). Catalysed by L-aspartate oxidase: nadB.
- 2-Oxoglutarate <=> Succinyl-CoA. 2-Oxoglutarate + CoA + NAD+ <=> Succinyl-CoA + CO2 + NADH + H+ (R08549, EC 1.2.1.105). Catalysed by 2-oxoglutarate dehydrogenase E1 component: sucA; dihydrolipoyl dehydrogenase: lpdA, CH55_3088; 2-oxoglutarate dehydrogenase E2 component (dihydrolipoamide succinyltransferase): sucB.
- D-Glutamate <=> D-Glutamine. D-Glutamine + H2O <=> D-Glutamate + Ammonia (R01579, EC 3.5.1.2). Catalysed by glutaminase: glsA.
- L-Glutamine <=> D-Glutamine (R00579, EC 5.1.1.10). Catalysed by amino-acid racemase: CH55_18; amino-acid racemase: alr.
- Long-chain acyl-[acyl-carrier protein] <=> 5'-Methylthioadenosine. Acyl-[acyl-carrier protein] + S-Adenosyl-L-methionine <=> Acyl-carrier protein + 5'-Methylthioadenosine + N-Acyl-L-homoserine lactone (R08940, EC 2.3.1.184). Catalysed by acyl homoserine lactone synthase: esaI (CH55_152), esaI (CH55_3555).
- Succinate semialdehyde <=> 2,4-Dihydroxyhept-2-enedioate. Succinate semialdehyde + Pyruvate <=> 2,4-Dihydroxyhept-2-enedioate (R01647, EC 4.1.2.52). Catalysed by 4-hydroxy-2-oxoheptanedioate aldolase: hpaI (CH55_911).
- 2-Methylprop-2-enoyl-CoA <=> (S)-3-Hydroxyisobutyryl-CoA. 2-Methylprop-2-enoyl-CoA + H2O <=> (S)-3-Hydroxyisobutyryl-CoA (R04224, EC 4.2.1.17). Catalysed by 3-hydroxyacyl-CoA dehydrogenase / enoyl-CoA hydratase / 3-hydroxybutyryl-CoA epimerase: fadJ; 3-hydroxyacyl-CoA dehydrogenase / enoyl-CoA hydratase / 3-hydroxybutyryl-CoA epimerase / enoyl-CoA isomerase: fadB.
- (S)-Methylmalonate semialdehyde <=> Propanoyl-CoA. (S)-Methylmalonate semialdehyde + CoA + NAD+ <=> Propanoyl-CoA + CO2 + NADH + H+ (R00935, EC 1.2.1.27). Catalysed by malonate-semialdehyde dehydrogenase (acetylating) / methylmalonate-semialdehyde dehydrogenase: mmsA.
- (9Z,12Z,15Z)-Octadecatrienoic acid <=> Phosphatidylcholine. Phosphatidylcholine + H2O <=> 1-Acyl-sn-glycero-3-phosphocholine + (9Z,12Z,15Z)-Octadecatrienoic acid (R07859, EC 3.1.1.4). Catalysed by phospholipase A1/A2: pldA (CH55_3181).
- (9Z,12Z,15Z)-Octadecatrienoic acid <=> Phosphatidylcholine. Phosphatidylcholine + H2O <=> 2-Acyl-sn-glycero-3-phosphocholine + (9Z,12Z,15Z)-Octadecatrienoic acid (R07860, EC 3.1.1.32). Catalysed by phospholipase A1/A2: pldA.
- D-Phenylalanine <=> Phenylpyruvate. D-Phenylalanine + H2O + Quinone <=> Phenylpyruvate + Ammonia + Hydroquinone (R01374, EC 1.4.5.1). Catalysed by D-amino-acid dehydrogenase: CH55_590.
- L-Phenylalanine <=> 2-Phenylacetamide. L-Phenylalanine + Oxygen <=> 2-Phenylacetamide + CO2 (R00698, EC 1.11.1.21). Catalysed by catalase-peroxidase: katG (CH55_1899).
- L-Phenylalanine <=> Phenethylamine. L-Phenylalanine <=> Phenethylamine + CO2 (R00699, EC 4.1.1.28). Catalysed by aromatic-L-amino-acid/L-tryptophan decarboxylase: CH55_1355.
- 4-Hydroxyphenylacetate <=> 3,4-Dihydroxyphenylacetate. 4-Hydroxyphenylacetate + Oxygen + NADH + H+ <=> 3,4-Dihydroxyphenylacetate + NAD+ + H2O (R02698, EC 1.14.14.9). Catalysed by 4-hydroxyphenylacetate 3-monooxygenase: hpaB (CH55_908); flavin reductase (NADH): hpaC.
